Path2Models BMID000000140777: Porphyrin and chlorophyll metabolism
Organism: Mycobacterium bovis (strain ATCC BAA-935 / AF2122/97)
45 reactions and 31 genes.
The model assigns no subsystems; reactions are grouped by the KEGG pathway of their KEGG reaction, so a group may be only a fragment of its pathway. Arrows are two-way because the pipeline did not curate directions.

1. protoheme IX farnesyltransferase (MNXR55622_i), EC 2.5.1.-
   H2O + heme b + Farnesyl diphosphate <-> diphosphate(3-) + ferroheme o  (intracellular)
   Genes: Mb1486

2. R07412 (MNXR2936_i)
   ferroheme o <-> heme a  (intracellular)
   Genes: Mb1491c

3. L-glutamate:tRNA(Glu) ligase (AMP-forming) (MNXR48752_i), EC 6.1.1.17, 6.1.1.24
   ATP + L-glutamate + tRNA(Glu) <-> diphosphate(3-) + AMP + L-glutamyl-tRNA(Glu)  (intracellular)
   Genes: Mb3016c

4. L-glutamate-semialdehyde: NADP+ oxidoreductase(L-glutamyl-tRNA(Glu)-forming) (MNXR48203_i), EC 1.2.1.70
   H(+) + NADPH + L-glutamyl-tRNA(Glu) <-> (S)-4-amino-5-oxopentanoic acid zwitterion + NADP(+) + tRNA(Glu)  (intracellular)
   Genes: Mb0521

5. (S)-4-Amino-5-oxopentanoate 4,5-aminomutase (MNXR2422_i), EC 5.4.3.8
   5-aminolevulinate <-> (S)-4-amino-5-oxopentanoic acid zwitterion  (intracellular)
   Genes: Mb0537

6. R05812 (MNXR55165_i), EC 1.3.1.54
   H(+) + cobalt-precorrin-6A + NADPH <-> NADP(+) + cobalt-dihydro-precorrin 6  (intracellular)
   Genes: Mb2096c

7. precorrin-6Y:NADP+ oxidoreductase (MNXR32809_i), EC 1.3.1.54
   H(+) + H(+) + precorrin-6A + NADPH <-> NADP(+) + precorrin-6B  (intracellular)
   Genes: Mb2096c

8. S-Adenosyl-L-methionine:1-precorrin-6Y C5,15-methyltransferase (C-12-decarboxylating) (MNXR32100_i), EC 2.1.1.132
   2 H(+) + CO(2) + precorrin-8X(7-) + 2 S-adenosyl-L-homocysteine <-> 2 S-adenosyl-L-methionine + precorrin-6B  (intracellular)
   Genes: Mb2098c or Mb2099c

9. coproporphyrinogen-III:S-adenosyl-L-methionine oxidoreductase(decarboxylating) (MNXR1273_i), EC 1.3.99.22
   2 CO(2) + 2 5'-deoxyadenosine + protoporphyrinogen(2-) + 2 L-methionine zwitterion <-> 2 S-adenosyl-L-methionine + coproporphyrinogen III(4-)  (intracellular)
   Genes: Mb2409c

10. S-adenosyl-L-methionine:uroporphyrin-III C-methyltransferase (MNXR32574_i), EC 2.1.1.107
   H(+) + 2 S-adenosyl-L-homocysteine + dihydrosirohydrochlorin <-> 2 S-adenosyl-L-methionine + uroporphyrinogen III(8-)  (intracellular)
   Genes: Mb0524 or Mb2872c

11. S-adenosyl-L-methionine:cobalt-factor-II C20-methyltransferase (MNXR59918_i), EC 2.1.1.151
   H(+) + S-adenosyl-L-homocysteine + cobalt-factor III <-> S-adenosyl-L-methionine + cobalt-sirohydrochlorin  (intracellular)
   Genes: Mb2092

12. R05809 (MNXR30917_i), EC 2.1.1.131
   S-adenosyl-L-homocysteine + cobalt-precorrin 4 <-> S-adenosyl-L-methionine + cobalt-precorrin 3  (intracellular)
   Genes: Mb2092

13. cobalt-precorrin-4 methyltransferase (MNXR30918_i), EC 2.1.1.133
   H(+) + S-adenosyl-L-homocysteine + cobalt-precorrin 5 <-> S-adenosyl-L-methionine + cobalt-precorrin 4  (intracellular)
   Genes: Mb2097c

14. S-adenosyl-L-methionine:precorrin-4 C20-methyltransferase (MNXR32098_i), EC 2.1.1.130
   H(+) + precorrin-3A(7-) + S-adenosyl-L-homocysteine <-> S-adenosyl-L-methionine + dihydrosirohydrochlorin  (intracellular)
   Genes: Mb2092

15. S-adenosyl-L-methionine:precorrin-3B C17-methyltransferase (MNXR4114_i), EC 2.1.1.131
   2 H(+) + precorrin-4(8-) + S-adenosyl-L-homocysteine <-> precorrin-3B(7-) + S-adenosyl-L-methionine  (intracellular)
   Genes: Mb2092

16. S-adenosyl-L-methionine:precorrin-4 C11 methyltransferase (MNXR4113_i), EC 2.1.1.133
   H(+) + precorrin-5(8-) + S-adenosyl-L-homocysteine <-> precorrin-4(8-) + S-adenosyl-L-methionine  (intracellular)
   Genes: Mb2097c

17. precorrin-3A,NADH:oxygen oxidoreductase (20-hydroxylating) (MNXR8364_i), EC 1.14.13.83
   H(+) + NADH(2-) + precorrin-3A(7-) + dioxygen <-> precorrin-3B(7-) + H2O + NAD(+)  (intracellular)
   Genes: Mb2090

18. S-Adenosyl-L-methionine:uroporphyrin-III C-methyltransferase (MNXR32398_i), EC 1.3.1.76, 2.1.1.107
   H(+) + NADH(2-) + sirohydrochlorin <-> NAD(+) + dihydrosirohydrochlorin  (intracellular)
   Genes: Mb2872c

19. Uroporphyrinogen-III carboxy-lyase (MNXR5288_i), EC 4.1.1.37
   4 H(+) + uroporphyrinogen III(8-) <-> 4 CO(2) + coproporphyrinogen III(4-)  (intracellular)
   Genes: Mb2697c

20. Uroporphyrinogen I carboxy-lyase (MNXR5289_i), EC 4.1.1.37
   4 H(+) + uroporphyrinogen I <-> 4 CO(2) + coproporphyrinogen I  (intracellular)
   Genes: Mb2697c

21. Coproporphyrinogen:oxygen oxidoreductase(decarboxylating) (MNXR1272_i), EC 1.3.3.3
   2 H(+) + dioxygen + coproporphyrinogen III(4-) <-> 2 CO(2) + 2 H2O + protoporphyrinogen(2-)  (intracellular)
   Genes: Mb2409c

22. protoporphyrinogen-IX:oxygen oxidoreductase (MNXR56673_i), EC 1.3.3.4
   3 hydrogen peroxide + Protoporphyrin <-> protoporphyrinogen(2-) + 3 dioxygen  (intracellular)
   Genes: Mb2696c

23. protoporphyrinogen IX:menaquinone oxidoreductase (MNXR61165_i), EC 1.3.5.3
   Protoporphyrin + 3 Menaquinol <-> protoporphyrinogen(2-) + 3 Menaquinone  (intracellular)
   Genes: Mb2696c

24. Hydroxymethylbilane hydro-lyase(cyclizing) (MNXR5287_i), EC 4.2.1.75
   H2O + uroporphyrinogen III(8-) <-> preuroporphyrinogen(8-)  (intracellular)
   Genes: Mb0266c or Mb0524

25. porphobilinogen:(4-[2-carboxyethyl]-3-[carboxymethyl]pyrrol-2-yl)methyltransferase (hydrolysing) (MNXR2980_i), EC 2.5.1.61, 4.2.1.24, 4.3.1.8
   H2O + 4 porphobilinogen(1-) <-> 4 NH4(+) + preuroporphyrinogen(8-)  (intracellular)
   Genes: Mb0523

26. R05222 (MNXR356_i), EC 2.7.7.62
   H(+) + GTP + adenosylcobinamide phosphate(1-) <-> diphosphate(3-) + adenosylcobinamide-GDP  (intracellular)
   Genes: Mb0260c

27. R05223 (MNXR496_i), EC 2.7.8.26
   H(+) + GMP(3-) + adenosylcobalamin <-> adenosylcobinamide-GDP + alpha-ribazole  (intracellular)
   Genes: Mb2231

28. protoheme ferro-lyase (protoporphyrin-forming) (MNXR55401_i), EC 4.99.1.1
   2 H(+) + heme b <-> Fe(2+) + Protoporphyrin  (intracellular)
   Genes: Mb1521

29. S-Adenosyl-L-methionine:uroporphyrin-III C-methyltransferase (MNXR55914_i), EC 4.99.1.4
   H(+) + 2 H(+) + siroheme <-> Fe(2+) + sirohydrochlorin  (intracellular)
   Genes: Mb2872c

30. Magnesium-protoporphyrin IX chelatase (MNXR55730_i), EC 6.6.1.1
   H2O + ATP + Mg(2+) + Protoporphyrin <-> 3 H(+) + ADP + phosphate + Mg-protoporphyrin  (intracellular)
   Genes: Mb0983 or Mb2875c

31. 5-aminolevulinate hydro-lyase (adding 5-aminolevulinate and cyclizing; porphobilinogen-forming) (MNXR4380_i), EC 4.2.1.24
   H(+) + 2 H2O + porphobilinogen(1-) <-> 2 5-aminolevulinate  (intracellular)
   Genes: Mb0525

32. Precorrin 8X 11,12-methylmutase (MNXR32101_i), EC 5.4.1.2
   H(+) + precorrin-8X(7-) <-> hydrogenobyrinate  (intracellular)
   Genes: Mb2091

33. R05224 (MNXR36169_i), EC 6.3.5.9
   2 H2O + 2 ATP + 2 L-glutamine zwitterion + hydrogenobyrinate <-> 2 H(+) + 2 ADP + 2 L-glutamate + 2 phosphate + hydrogenobyrinate a,c-diamide  (intracellular)
   Genes: Mb2873c

34. cobyrinate:L-glutamine amido-ligase (ADP-forming) (MNXR36227_i), EC 6.3.5.11
   2 H(+) + 2 ADP + 2 L-glutamate + 2 phosphate + cob(II)yrinic acid a,c diamide(4-) <-> cob(II)yrinate(6-) + 2 H2O + 2 ATP + 2 L-glutamine zwitterion  (intracellular)
   Genes: Mb2873c

35. R05814 (MNXR55166_i), EC 5.4.1.2
   cob(II)yrinate(6-) <-> cobalt-precorrin-8X  (intracellular)
   Genes: Mb2091

36. R05225 (MNXR36170_i), EC 6.3.5.10
   4 H(+) + 4 ADP + adenosylcobyrate + 4 L-glutamate + 4 phosphate <-> adenosylcob(III)yrinate a,c-diamide + 4 H2O + 4 ATP + 4 L-glutamine zwitterion  (intracellular)
   Genes: Mb0261c

37. ATP:cob(I)yrinic acid-a,c-diamide Cobeta-adenosyltransferase (MNXR55175_i), EC 2.5.1.17
   H(+) + ATP + Cob(I)yrinate a,c diamide <-> adenosylcob(III)yrinate a,c-diamide + triphosphate(4-)  (intracellular)
   Genes: Mb2874c

38. ATP:cobinamide Cobeta-adenosyltransferase (MNXR1053_i), EC 2.5.1.17
   H(+) + cob(I)inamide + ATP <-> triphosphate(4-) + adenosylcobinamide  (intracellular)
   Genes: Mb2874c

39. R05221 (MNXR495_i), EC 2.7.1.156
   H(+) + ADP + adenosylcobinamide phosphate(1-) <-> ATP + adenosylcobinamide  (intracellular)
   Genes: Mb0260c

40. R06558 (MNXR60183_i), EC 2.7.1.156
   H(+) + GTP + adenosylcobinamide <-> H(+) + GDP(2-) + adenosylcobinamide phosphate(1-)  (intracellular)
   Genes: Mb0260c

41. adenosylcobyric acid:(R)-1-aminopropan-2-yl phosphate ligase (MNXR469_i), EC 6.3.1.10
   H(+) + ADP + adenosylcobinamide phosphate(1-) + phosphate <-> (R)-1-ammoniopropan-2-yl phosphate(1-) + ATP + adenosylcobyrate  (intracellular)
   Genes: Mb2260c

42. adenosylcobyric acid:(R)-1-aminopropan-2-ol ligase (ADP-forming) (MNXR468_i), EC 6.3.1.10
   H(+) + adenosylcobinamide + ADP + phosphate <-> (2R)-2-hydroxypropylammonium + ATP + adenosylcobyrate  (intracellular)
   Genes: Mb2260c

43. adenosylcobinamide amidohydrolase (MNXR494_i), EC 3.5.1.90
   H2O + adenosylcobinamide <-> (2R)-2-hydroxypropylammonium + adenosylcobyrate  (intracellular)
   Genes: Mb2260c

44. hydrogenobyrinic-acid-a,c-diamide:cobalt cobalt-ligase (ADP-forming) (MNXR55153_i), EC 6.6.1.2
   H2O + ATP + Co(2+) + hydrogenobyrinate a,c-diamide <-> 3 H(+) + ADP + phosphate + cob(II)yrinic acid a,c diamide(4-)  (intracellular)
   Genes: Mb2088c

45. Nicotinate-nucleotide:dimethylbenzimidazole phospho-D-ribosyltransferase (MNXR3837_i), EC 2.4.2.21
   H(+) + alpha-ribazole 5'-phosphate(2-) + nicotinate <-> 5,6-dimethylbenzimidazole + nicotinate beta-D-ribonucleotide  (intracellular)
   Genes: Mb2230